AGORA 1.03 Bacteroides fragilis 638R: Bile acid metabolism
Organism: Bacteroides fragilis 638R
3 reactions and 1 gene.

reaction | equation | compartment | EC | gene rule | PMID
7AHSDH: 7-alpha-hydroxysteroid dehydrogenase | Cholate + NAD+ <-> 3alpha,12alpha-Dihydroxy-7-oxo-5beta-cholanate + H+ + NADH | cytosol | - | 862962.3.peg.3461 | -
7AHSDHe: 7-alpha hydroxysteroid dehydrogenase, NAD+ dependent, cholate specific | Cholate [extracellular space] + NAD+ [cytosol] <-> 3alpha,12alpha-Dihydroxy-7-oxo-5beta-cholanate [extracellular space] + H+ [cytosol] + NADH [cytosol] | several | - | 862962.3.peg.3461 | -
CDCA7aHSDHe: 7-alpha hydroxysteroid dehydrogenase, NAD+ dependent, chenodeoxycholate specific | chenodeoxycholate [extracellular space] + NAD+ [cytosol] <-> 7-Dehydrochenodeoxycholate [extracellular space] + H+ [cytosol] + NADH [cytosol] | several | - | 862962.3.peg.3461 | -